Glycolysis/gluconeogenesis in Staphylococcus aureus subsp aureus 21264
Subsystem of AGORA2 Staphylococcus aureus subsp aureus 21264, a genome-scale metabolic model of Staphylococcus aureus subsp aureus 21264, version 2.01. It holds 33 reactions and 33 genes.

1. 6-phospho-beta-glucosidase, EC 3.2.1.86
   H2O + Salicin 6-phosphate => 2-(Hydroxymethyl)phenol + D-Glucose 6-phosphate  (cytosol)
   Genes: SA21264_RS15855

2. alpha-D-Glucose 6-phosphate ketol-isomerase, EC 5.3.1.9
   D-Glucose 6-phosphate <=> beta-D-glucose 6-phosphate  (cytosol)
   Genes: SA21264_RS12870

3. beta-D-Glucose 6-phosphate ketol-isomerase, EC 5.3.1.9
   beta-D-glucose 6-phosphate <=> D-Fructose 6-phosphate  (cytosol)
   Genes: SA21264_RS12870

4. Phosphofructokinase, EC 2.7.1.11
   ATP + D-Fructose 6-phosphate => ADP + D-Fructose 1,6-bisphosphate + H+  (cytosol)
   Genes: 904746.3.838_22.peg

5. Fructose-Bisphosphate Aldolase, EC 4.1.2.13
   D-Fructose 1,6-bisphosphate <=> Dihydroxyacetone phosphate + Glyceraldehyde 3-phosphate  (cytosol)
   Genes: 904746.3.1102_5.peg or 904746.3.489_4.peg

6. Triose-Phosphate Isomerase, EC 5.3.1.1
   Dihydroxyacetone phosphate <=> Glyceraldehyde 3-phosphate  (cytosol)
   Genes: 904746.3.1801_45.peg

7. Glyceraldehyde-3-Phosphate Dehydrogenase, EC 1.2.1.12, 1.2.1.59
   Glyceraldehyde 3-phosphate + NAD+ + phosphate <=> 3-Phospho-D-glyceroyl phosphate + H+ + NADH  (cytosol)

8. Acylphosphatase, EC 3.6.1.7
   3-Phospho-D-glyceroyl phosphate + H2O => 3-Phospho-D-glycerate + H+ + phosphate  (cytosol)
   Genes: SA21264_RS15110

9. Phosphoglycerate Kinase, EC 2.7.2.3
   3-Phospho-D-glycerate + ATP <=> 3-Phospho-D-glyceroyl phosphate + ADP  (cytosol)
   Genes: 904746.3.1802_30.peg

10. D-Glyceraldehyde-3-phosphate:NADP+ oxidoreductase(phosphorylating), EC 1.2.1.13, 1.2.1.59
   Glyceraldehyde 3-phosphate + NADP+ + phosphate <=> 3-Phospho-D-glyceroyl phosphate + H+ + NADPH  (cytosol)
   Genes: SA21264_RS08275

11. Phosphoglycerate Mutase, EC 5.4.2.1, 5.4.2.11, 5.4.2.12
   D-Glycerate 2-phosphate <=> 3-Phospho-D-glycerate  (cytosol)
   Genes: 904746.3.1800_34.peg or 904746.3.312_33.peg

12. Fructose-Bisphosphatase, EC 3.1.3.11
   D-Fructose 1,6-bisphosphate + H2O => D-Fructose 6-phosphate + phosphate  (cytosol)
   Genes: 904746.3.400_9.peg

13. Glucose-6-Phosphate Isomerase, EC 5.3.1.9
   D-Glucose 6-phosphate <=> D-Fructose 6-phosphate  (cytosol)
   Genes: 904746.3.1709_27.peg

14. Phosphoglucomutase, EC 5.4.2.2, 5.4.2.5, 5.4.2.8
   D-Glucose 1-phosphate <=> D-Glucose 6-phosphate  (cytosol)

15. Salicin 6 phosphate glucohydrolase, EC 3.2.1.86
   H2O + Salicin 6-phosphate => 2-(Hydroxymethyl)phenol + beta-D-glucose 6-phosphate  (cytosol)
   Genes: SA21264_RS15855

16. Arbutin 6-phosphate glucohydrolase, EC 3.2.1.86
   Arbutin 6-phosphate + H2O => D-Glucose 6-phosphate + Hydroquinone  (cytosol)
   Genes: SA21264_RS15855

17. Arbutin 6-phosphate glucohydrolase, EC 3.2.1.86
   Arbutin 6-phosphate + H2O => beta-D-glucose 6-phosphate + Hydroquinone  (cytosol)
   Genes: SA21264_RS15855

18. alcohol dehydrogenase (ethanol), EC 1.1.1.1, 1.1.1.71
   Ethanol + NAD+ <=> Acetaldehyde + H+ + NADH  (cytosol)
   Genes: SA21264_RS14265 or SA21264_RS13775 or SA21264_RS10990

19. Aldehyde Dehydrogenase (Acetaldehyde, NAD), EC 1.2.1.3, 1.2.1.5
   Acetaldehyde + H2O + NAD+ => Acetate + 2 H+ + NADH  (cytosol)
   Genes: SA21264_RS09725 or SA21264_RS10615

20. Acetyl Coenzyme A Synthetase, EC 6.2.1.1
   Acetate + ATP + CoA => Acetyl-CoA + AMP + Diphosphate  (cytosol)
   Genes: SA21264_RS08495

21. pyruvate dehydrogenase (dihydrolipoamide) reversible, EC 2.3.1.12
   S-Acetyldihydrolipoamide + CoA <=> Acetyl-CoA + dihydrolipoamide  (cytosol)
   Genes: SA21264_RS16395

22. pyruvate dehydrogenase (dihydrolipoamide dehydrogenase), EC 1.8.1.4
   dihydrolipoamide + NAD+ => H+ + lipoamide + NADH  (cytosol)
   Genes: SA21264_RS07500 or SA21264_RS16400 or SA21264_RS14320

23. Thiamin diphosphate carboxylase
   Acetaldehyde + Thiamine diphosphate <=> Hydroxy ethyl Thiamin diphosphate  (cytosol)
   Genes: SA21264_RS13965

24. aldehyde dehydrogenase D glyceraldehyde NAD
   D-Glyceraldehyde + H2O + NAD+ => D-glycerate + 2 H+ + NADH  (cytosol)
   Genes: SA21264_RS10615 or SA21264_RS09725

25. 6-phospho-beta-glucosidase, EC 3.2.1.86
   6-Phospho-beta-D-glucosyl-(1,4)-D-glucose + H2O => D-Glucose 6-phosphate + D-glucose  (cytosol)
   Genes: SA21264_RS15855

26. aldose 1-epimerase (glucose), reversible, EC 5.1.3.3
   beta D-glucose <=> D-glucose  (cytosol)
   Genes: SA21264_RS04685

27. Hexokinase (D-Glucose:ATP), EC 2.7.1.1, 2.7.1.2
   ATP + D-glucose => ADP + D-Glucose 6-phosphate + H+  (cytosol)
   Genes: SA21264_RS07635

28. Enolase, EC 4.2.1.11
   D-Glycerate 2-phosphate <=> H2O + Phosphoenolpyruvate  (cytosol)
   Genes: 904746.3.1799_3.peg

29. Pyruvate Kinase, EC 2.7.1.40
   ADP + H+ + Phosphoenolpyruvate => ATP + Pyruvate  (cytosol)
   Genes: 904746.3.837_36.peg

30. L-Lactate Dehydrogenase, EC 1.1.1.27
   L-lactate + NAD+ <=> H+ + NADH + Pyruvate  (cytosol)
   Genes: SA21264_RS14185 or SA21264_RS06630

31. fructose-1-phosphate kinase, EC 2.7.1.56
   ATP + D-Fructose 1-phosphate => ADP + D-Fructose 1,6-bisphosphate + H+  (cytosol)
   Genes: SA21264_RS05500 and SA21264_RS11630

32. ATPD-glucose 6-phosphotransferase, EC 2.7.1.1
   ATP + beta D-glucose => ADP + beta-D-glucose 6-phosphate + H+  (cytosol)
   Genes: SA21264_RS07635

33. Phosphofructokinase, EC 2.7.1.11
   ATP + D-Tagatose 6-phosphate => ADP + H+ + D-Tagatose 1,6-biphosphate  (cytosol)
   Genes: (SA21264_RS05500 and SA21264_RS11630) or SA21264_RS08330